One subsystem of AGORA 1.03 Citrobacter freundii ATCC 8090 = MTCC 1658, a genome-scale metabolic model of Citrobacter freundii ATCC 8090 = MTCC 1658: 3 reactions and 2 genes.

- 6,7-dihydrobiopterin + proton + Nicotinamide adenine dinucleotide - reduced -> Nicotinamide adenine dinucleotide + 5,6,7,8-tetrahydrobiopterin in the cytosol. 6, 7-Dihydropteridine Reductase (EC 1.5.1.34), encoded by g.23271.CDS.498.
- GTP + Water -> 7,8-dihydroneopterin 3-triphosphate(4-) + Formate + proton in the cytosol. GTP Cyclohydrolase I (EC 3.5.4.16), encoded by 1006003.3.peg.3211.
- 6,7-dihydrobiopterin + proton + Nicotinamide adenine dinucleotide phosphate - reduced -> Nicotinamide adenine dinucleotide phosphate + 5,6,7,8-tetrahydrobiopterin in the cytosol. NADPH:6, 7-Dihydropteridine Oxidoreductase Ec:1.5.1.34, encoded by g.23271.CDS.498.

Genes: g.23271.CDS.498, 1006003.3.peg.3211

Subsystem: Tetrahydrobiopterin metabolism